One subsystem of AGORA2 Enterococcus faecalis B4969, a genome-scale metabolic model of Enterococcus faecalis B4969, version 2.01: 174 reactions and 181 genes (part 1 of 2).

1. 1,5-Diaminopentane (cadaverine) export
   1,5-Diaminopentane [cytosol] → 1,5-Diaminopentane [extracellular space]

2. 2-Oxobutanoate transport via proton symport, reversible
   2-Oxobutanoate [extracellular space] + H+ [extracellular space] ⇌ 2-Oxobutanoate [cytosol] + H+ [cytosol]

3. 4-aminobenzoic acid transport via proton symport
   4-Aminobenzoate [extracellular space] + H+ [extracellular space] → 4-Aminobenzoate [cytosol] + H+ [cytosol]

4. 5-Fluorouracil transport via Faciliated Diffusion
   5-Fluorouracil [extracellular space] ⇌ 5-Fluorouracil [cytosol]

5. Acetaldehyde Reversible Transport
   Acetaldehyde [extracellular space] ⇌ Acetaldehyde [cytosol]
   MetaNetX MNXR95212

6. N-acetylglucosamine transport via proton symport irreversible
   N-acetyl-D-glucosamine [extracellular space] + H+ [extracellular space] → N-acetyl-D-glucosamine [cytosol] + H+ [cytosol]

7. N-Acetyl-D-glucosamine transport via PEP:Pyr PTS, EC 2.7.1.69
   N-acetyl-D-glucosamine [extracellular space] + Phosphoenolpyruvate [cytosol] → N-acetyl-D-glucosamine 6-phosphate(2-) [cytosol] + Pyruvate [cytosol]
   Genes: (SQS_RS09245 or SQS_RS09240 or SQS_RS14040) and (SQS_RS14040 or SQS_RS09240 or SQS_RS09245) and unknown gene and SQS_RS10075
   MetaNetX MNXR81468

8. Transport of Pyruvate Reversible via Proton Symport
   H+ [extracellular space] + Pyruvate [extracellular space] ⇌ H+ [cytosol] + Pyruvate [cytosol]

9. R acetoin diffusion
   (R)-Acetoin [extracellular space] ⇌ (R)-Acetoin [cytosol]

10. acetate transporter
   Acetate [extracellular space] ⇌ Acetate [cytosol]

11. adenine transport in via proton symport
   Adenine [extracellular space] + H+ [extracellular space] → Adenine [cytosol] + H+ [cytosol]

12. Adenosine Transport Cnt3
   Adenosine [extracellular space] + H+ [extracellular space] ⇌ Adenosine [cytosol] + H+ [cytosol]
   MetaNetX MNXR491

13. Adenosylcobalamin transport via ABC system
   Adenosylcobalamin [extracellular space] + ATP [cytosol] + H2O [cytosol] → Adenosylcobalamin [cytosol] + ADP [cytosol] + H+ [cytosol] + phosphate [cytosol]
   Genes: 1157411.3.1591_56.peg
   MetaNetX MNXR79875

14. L-alanyl-L-aspartate transport via ABC system
   L-alanyl-L-aspartate [extracellular space] + ATP [cytosol] + H2O [cytosol] → ADP [cytosol] + L-alanyl-L-aspartate [cytosol] + H+ [cytosol] + phosphate [cytosol]
   Genes: (SQS_RS11005 or SQS_RS06200) or (SQS_RS10995 or SQS_RS06190) or (SQS_RS06205 or SQS_RS11000) or (SQS_RS14030 or SQS_RS06185 or SQS_RS06070 or SQS_RS19355 or SQS_RS04580 or SQS_RS08690 or SQS_RS11830 or SQS_RS10980 or SQS_RS10525 or SQS_RS05875 or SQS_RS08325 or SQS_RS15340)
   MetaNetX MNXR66728

15. L-alanyl-L-glutamine transport via ABC system
   L-alanyl-L-glutamine [extracellular space] + ATP [cytosol] + H2O [cytosol] → ADP [cytosol] + L-alanyl-L-glutamine [cytosol] + H+ [cytosol] + phosphate [cytosol]
   Genes: (SQS_RS06200 or SQS_RS11005) or (SQS_RS06190 or SQS_RS10995) or (SQS_RS11000 or SQS_RS06205) or (SQS_RS05875 or SQS_RS08325 or SQS_RS10525 or SQS_RS10980 or SQS_RS15340 or SQS_RS06070 or SQS_RS14030 or SQS_RS06185 or SQS_RS08690 or SQS_RS04580 or SQS_RS11830 or SQS_RS19355)
   MetaNetX MNXR66733

16. L-alanyl-L-glutamate transport via ABC system
   L-alanyl-L-glutamate [extracellular space] + ATP [cytosol] + H2O [cytosol] → ADP [cytosol] + L-alanyl-L-glutamate [cytosol] + H+ [cytosol] + phosphate [cytosol]
   Genes: (SQS_RS11005 or SQS_RS06200) or (SQS_RS06190 or SQS_RS10995) or (SQS_RS11000 or SQS_RS06205) or (SQS_RS15340 or SQS_RS05875 or SQS_RS08325 or SQS_RS10980 or SQS_RS10525 or SQS_RS08690 or SQS_RS04580 or SQS_RS11830 or SQS_RS19355 or SQS_RS06070 or SQS_RS06185 or SQS_RS14030)
   MetaNetX MNXR27782

17. L-alanylglycine transport via ABC system
   L-alanylglycine [extracellular space] + ATP [cytosol] + H2O [cytosol] → ADP [cytosol] + L-alanylglycine [cytosol] + H+ [cytosol] + phosphate [cytosol]
   Genes: (SQS_RS11005 or SQS_RS06200) or (SQS_RS06190 or SQS_RS10995) or (SQS_RS06205 or SQS_RS11000) or (SQS_RS15340 or SQS_RS10525 or SQS_RS10980 or SQS_RS05875 or SQS_RS08325 or SQS_RS19355 or SQS_RS08690 or SQS_RS04580 or SQS_RS11830 or SQS_RS06185 or SQS_RS14030 or SQS_RS06070)
   MetaNetX MNXR66734

18. L-alanyl-L-histidine transport via ABC system
   L-alanyl-L-histidine [extracellular space] + ATP [cytosol] + H2O [cytosol] → ADP [cytosol] + L-alanyl-L-histidine [cytosol] + H+ [cytosol] + phosphate [cytosol]
   Genes: (SQS_RS06200 or SQS_RS11005) or (SQS_RS06190 or SQS_RS10995) or (SQS_RS11000 or SQS_RS06205) or (SQS_RS05875 or SQS_RS08325 or SQS_RS10980 or SQS_RS10525 or SQS_RS15340 or SQS_RS06070 or SQS_RS14030 or SQS_RS06185 or SQS_RS04580 or SQS_RS08690 or SQS_RS11830 or SQS_RS19355)
   MetaNetX MNXR66735

19. L-alanyl-L-leucine transport via ABC system
   L-alanyl-L-leucine [extracellular space] + ATP [cytosol] + H2O [cytosol] → ADP [cytosol] + L-alanyl-L-leucine [cytosol] + H+ [cytosol] + phosphate [cytosol]
   Genes: (SQS_RS11005 or SQS_RS06200) or (SQS_RS10995 or SQS_RS06190) or (SQS_RS11000 or SQS_RS06205) or (SQS_RS10980 or SQS_RS10525 or SQS_RS05875 or SQS_RS08325 or SQS_RS15340 or SQS_RS14030 or SQS_RS06185 or SQS_RS06070 or SQS_RS19355 or SQS_RS08690 or SQS_RS04580 or SQS_RS11830)
   MetaNetX MNXR66736

20. Transport of Alanine via Pat4
   L-alanine [extracellular space] ⇌ L-alanine [cytosol]
   Genes: 1157411.3.1077.peg

21. L-alanyl-L-threonine transport via ABC system
   L-alanyl-L-threonine [extracellular space] + ATP [cytosol] + H2O [cytosol] → ADP [cytosol] + L-alanyl-L-threonine [cytosol] + H+ [cytosol] + phosphate [cytosol]
   Genes: (SQS_RS11005 or SQS_RS06200) or (SQS_RS10995 or SQS_RS06190) or (SQS_RS06205 or SQS_RS11000) or (SQS_RS10525 or SQS_RS10980 or SQS_RS08325 or SQS_RS05875 or SQS_RS15340 or SQS_RS14030 or SQS_RS06185 or SQS_RS06070 or SQS_RS19355 or SQS_RS11830 or SQS_RS04580 or SQS_RS08690)
   MetaNetX MNXR79909

22. Allatoin transport in via proton symport
   Allantoin [extracellular space] + H+ [extracellular space] ⇌ Allantoin [cytosol] + H+ [cytosol]
   Genes: SQS_RS06945 or SQS_RS05675
   MetaNetX MNXR81660

23. arbutin transport via PEP:Pyr PTS
   Arbutin [extracellular space] + Phosphoenolpyruvate [cytosol] → Arbutin 6-phosphate [cytosol] + Pyruvate [cytosol]
   Genes: (SQS_RS14470 or SQS_RS07290 or SQS_RS18770) and unknown gene and SQS_RS10075 and (SQS_RS14470 or SQS_RS07290 or SQS_RS18770) and (SQS_RS14470 or SQS_RS18770 or SQS_RS07290)
   MetaNetX MNXR27756

24. L-arabinose transport via ABC system, EC 3.6.3.17
   L-arabinose [extracellular space] + ATP [cytosol] + H2O [cytosol] → ADP [cytosol] + L-arabinose [cytosol] + H+ [cytosol] + phosphate [cytosol]
   Genes: (SQS_RS17410 and SQS_RS17405 and SQS_RS17400) or SQS_RS11135
   MetaNetX MNXR774

25. L-arginine transport via ABC system, EC 3.6.3.21
   L-arginine [extracellular space] + ATP [cytosol] + H2O [cytosol] → ADP [cytosol] + L-arginine [cytosol] + H+ [cytosol] + phosphate [cytosol]
   Genes: 1157411.3.239_30.peg or 1157411.3.873_30.peg
   MetaNetX MNXR785

26. Y+Lat2 Utilized Transport
   L-arginine [extracellular space] + Ornithine [cytosol] ⇌ L-arginine [cytosol] + Ornithine [extracellular space]
   Genes: 1157411.3.148.peg
   MetaNetX MNXR30738

27. L arginine transport in via proton symport
   L-arginine [extracellular space] + H+ [extracellular space] → L-arginine [cytosol] + H+ [cytosol]
   MetaNetX MNXR786

28. arsenobetaine transport in via ABC system
   Arsenobetaine [extracellular space] + ATP [cytosol] + H2O [cytosol] → ADP [cytosol] + Arsenobetaine [cytosol] + H+ [cytosol] + phosphate [cytosol]
   Genes: SQS_RS18965 and SQS_RS18960 and SQS_RS18965
   MetaNetX MNXR79898

29. L-asparagine reversible transport via proton symport
   L-asparagine [extracellular space] + H+ [extracellular space] ⇌ L-asparagine [cytosol] + H+ [cytosol]
   MetaNetX MNXR849

30. L-aspartate reversible transport via proton symport
   L-aspartate [extracellular space] + H+ [extracellular space] ⇌ L-aspartate [cytosol] + H+ [cytosol]
   MetaNetX MNXR873

31. Calcium transport via proton antiport, irreversible
   calcium(2+) [extracellular space] + H+ [cytosol] → calcium(2+) [cytosol] + H+ [extracellular space]
   MetaNetX MNXR1036

32. Cob(1)alamin transport via ABC system, EC 3.6.3.33
   ATP [cytosol] + Cob(I)alamin [extracellular space] + H2O [cytosol] → ADP [cytosol] + Cob(I)alamin [cytosol] + H+ [cytosol] + phosphate [cytosol]
   Genes: SQS_RS14615 and SQS_RS14620 and SQS_RS14625 and unknown gene
   MetaNetX MNXR81871

33. Cob(II)alamin transport via ABC system
   ATP [cytosol] + Cob(II)alamin [extracellular space] + H2O [cytosol] → ADP [cytosol] + Cob(II)alamin [cytosol] + H+ [cytosol] + phosphate [cytosol]
   Genes: SQS_RS14615 and SQS_RS14620 and SQS_RS14625
   MetaNetX MNXR79901

34. cadmium transport out via ABC system, EC 3.6.3.3, 3.6.3.46
   ATP [cytosol] + Cadmium [cytosol] + H2O [cytosol] → ADP [cytosol] + Cadmium [extracellular space] + H+ [cytosol] + phosphate [cytosol]
   Genes: SQS_RS18890 or SQS_RS10300 or SQS_RS13485 or SQS_RS10825
   MetaNetX MNXR19981

35. cellobiose transport via PEPPyr PTS
   cellobiose [extracellular space] + Phosphoenolpyruvate [cytosol] → 6-Phospho-beta-D-glucosyl-(1,4)-D-glucose [cytosol] + Pyruvate [cytosol]
   Genes: (SQS_RS11520 and (SQS_RS17575 or SQS_RS12310 or SQS_RS07395 or SQS_RS11525 or SQS_RS10650 or SQS_RS11495 or SQS_RS15615 or SQS_RS14100)) or (SQS_RS11515 or SQS_RS11490 or SQS_RS12305 or SQS_RS15235)
   MetaNetX MNXR66727

36. L-cysteinylglycine transport via ABC system
   ATP [cytosol] + L-cysteinylglycine [extracellular space] + H2O [cytosol] → ADP [cytosol] + L-cysteinylglycine [cytosol] + H+ [cytosol] + phosphate [cytosol]
   Genes: (SQS_RS06200 or SQS_RS11005) or (SQS_RS10995 or SQS_RS06190) or (SQS_RS11000 or SQS_RS06205) or (SQS_RS15340 or SQS_RS10980 or SQS_RS10525 or SQS_RS08325 or SQS_RS05875 or SQS_RS19355 or SQS_RS11830 or SQS_RS04580 or SQS_RS08690 or SQS_RS14030 or SQS_RS06185 or SQS_RS06070)
   MetaNetX MNXR1130

37. choline transport via ABC system
   ATP [cytosol] + Choline [extracellular space] + H2O [cytosol] → ADP [cytosol] + Choline [cytosol] + H+ [cytosol] + phosphate [cytosol]
   Genes: SQS_RS10790 and SQS_RS10780 and SQS_RS10785 and SQS_RS10775
   MetaNetX MNXR1145

38. Choline ABC transport
   ATP [cytosol] + Choline sulfate [extracellular space] + H2O [cytosol] → ADP [cytosol] + Choline sulfate [cytosol] + H+ [cytosol] + phosphate [cytosol]
   Genes: SQS_RS10790 and SQS_RS10775 and SQS_RS10785 and SQS_RS10780
   MetaNetX MNXR1157

39. citrate transport in via proton symport
   Citrate [extracellular space] + H+ [extracellular space] → Citrate [cytosol] + H+ [cytosol]

40. CO2 Transporter via Diffusion
   CO2 [extracellular space] ⇌ CO2 [cytosol]
   MetaNetX MNXR96810

41. cobalt transport in/out via permease (no H+)
   Co2+ [cytosol] ⇌ Co2+ [extracellular space]
   Genes: SQS_RS11365
   MetaNetX MNXR82021

42. L-carnitine transport via ABC system
   ATP [cytosol] + L-Carnitine [extracellular space] + H2O [cytosol] → ADP [cytosol] + L-Carnitine [cytosol] + H+ [cytosol] + phosphate [cytosol]
   Genes: SQS_RS10790 and SQS_RS10785 and SQS_RS10775 and SQS_RS10780
   MetaNetX MNXR93923

43. cytosine transport in via proton symport
   cytosine [extracellular space] + H+ [extracellular space] → cytosine [cytosol] + H+ [cytosol]
   Genes: SQS_RS06945

44. Crotono-betaine ABC transport
   ATP [cytosol] + crotonobetaine [extracellular space] + H2O [cytosol] → ADP [cytosol] + crotonobetaine [cytosol] + H+ [cytosol] + phosphate [cytosol]
   Genes: SQS_RS18965 and SQS_RS18960 and SQS_RS18965
   MetaNetX MNXR1315

45. L-cysteine reversible transport via proton symport
   L-cysteine [extracellular space] + H+ [extracellular space] ⇌ L-cysteine [cytosol] + H+ [cytosol]

46. Gemcitabine (2,2-difluorodeoxycytidine) Purine nucleoside ABC transporter
   ATP [cytosol] + Gemcitabine [extracellular space] + H2O [cytosol] → ADP [cytosol] + Gemcitabine [cytosol] + H+ [cytosol] + phosphate [cytosol]
   Genes: 1157411.3.175_22.peg or 1157411.3.176_22.peg or 1157411.3.177_23.peg or 1157411.3.178_24.peg or 1157411.3.179_25.peg

47. 2,2-Difluorodeoxyuridine export
   2,2-Difluorodeoxyuridine [cytosol] → 2,2-Difluorodeoxyuridine [extracellular space]
   Genes: 1157411.3.175_22.peg or 1157411.3.176_22.peg or 1157411.3.177_23.peg or 1157411.3.178_24.peg or 1157411.3.179_25.peg

48. L-Dopa/Dopamine antiport
   L-dopa [extracellular space] + Dopamine [cytosol] ⇌ L-dopa [cytosol] + Dopamine [extracellular space]
   Genes: 1157411.3.626.peg

49. L-Dopa/Dopamine antiport via Na+ and proton
   L-dopa [extracellular space] + Dopamine [cytosol] + H+ [cytosol] + Sodium [extracellular space] ⇌ L-dopa [cytosol] + Dopamine [extracellular space] + H+ [extracellular space] + Sodium [cytosol]
   Genes: 1157411.3.627.peg

50. Deoxyribose transport via ABC system
   ATP [cytosol] + 2-deoxy-D-ribose [extracellular space] + H2O [cytosol] → ADP [cytosol] + 2-deoxy-D-ribose [cytosol] + H+ [cytosol] + phosphate [cytosol]
   Genes: unknown genes and SQS_RS05490 and unknown gene
   MetaNetX MNXR53371

51. Ethanolamine transport in via proton symport
   Ethanolamine [extracellular space] + H+ [extracellular space] → Ethanolamine [cytosol] + H+ [cytosol]
   Genes: SQS_RS14525
   MetaNetX MNXR1925

52. ethanol reversible transport via proton symport
   Ethanol [extracellular space] + H+ [extracellular space] ⇌ Ethanol [cytosol] + H+ [cytosol]

53. 5-fluorocytosine transport via Faciliated Diffusion
   5-Fluorocytosine [extracellular space] ⇌ 5-Fluorocytosine [cytosol]

54. iron (II) transport via ABC system
   ATP [cytosol] + Fe2+ [extracellular space] + H2O [cytosol] → ADP [cytosol] + Fe2+ [cytosol] + H+ [cytosol] + phosphate [cytosol]
   Genes: SQS_RS08275
   MetaNetX MNXR2211

55. iron (III) transport via ABC system, EC 3.6.3.30
   ATP [cytosol] + Fe3+ [extracellular space] + H2O [cytosol] → ADP [cytosol] + Fe3+ [cytosol] + H+ [cytosol] + phosphate [cytosol]
   MetaNetX MNXR2227

56. Ferrichrome transport via ABC module
   ATP [cytosol] + Ferrichrome [extracellular space] + H2O [cytosol] → ADP [cytosol] + Ferrichrome [cytosol] + H+ [cytosol] + phosphate [cytosol]
   Genes: (SQS_RS06080 and SQS_RS06075 and (SQS_RS06085 or SQS_RS06090)) or (unknown gene and SQS_RS04980 and unknown genes
   MetaNetX MNXR2233

57. Folate Transport by ABCa11
   ATP [cytosol] + Folate [cytosol] + H2O [cytosol] → ADP [cytosol] + Folate [extracellular space] + H+ [cytosol] + phosphate [cytosol]
   Genes: 1157411.3.919_25.peg

58. Folate secretion
   Folate [cytosol] → Folate [extracellular space]

59. formate transport in via proton symport
   Formate [extracellular space] + H+ [extracellular space] ⇌ Formate [cytosol] + H+ [cytosol]
   Genes: SQS_RS06015 or SQS_RS13415
   MetaNetX MNXR2278

60. D-fructose transport via PEP:Pyr PTS
   D-Fructose [extracellular space] + Phosphoenolpyruvate [cytosol] → D-Fructose 1-phosphate [cytosol] + Pyruvate [cytosol]
   Genes: SQS_RS10105 and SQS_RS10075 and SQS_RS10105 and SQS_RS10105 and unknown gene
   MetaNetX MNXR82881

61. Transport of D-Fructose via Uniport
   D-Fructose [extracellular space] ⇌ D-Fructose [cytosol]
   MetaNetX MNXR99663

62. Galactitol transport via PEP:Pyr PTS
   galactitol [extracellular space] + Phosphoenolpyruvate [cytosol] → Galactitol 1-phosphate [cytosol] + Pyruvate [cytosol]
   Genes: unknown genes and SQS_RS10075 and unknown genes
   MetaNetX MNXR2532

63. D-galactose transport via ABC system, EC 3.6.3.17
   ATP [cytosol] + D-Galactose [extracellular space] + H2O [cytosol] → ADP [cytosol] + D-Galactose [cytosol] + H+ [cytosol] + phosphate [cytosol]
   MetaNetX MNXR50923

64. Galactose Transport (Uniport)
   D-Galactose [extracellular space] ⇌ D-Galactose [cytosol]
   MetaNetX MNXR100025

65. D-glucosamine transport via PEP:Pyr PTS
   D-Glucosamine [extracellular space] + Phosphoenolpyruvate [cytosol] → D-Glucosamine 6-phosphate [cytosol] + Pyruvate [cytosol]
   Genes: SQS_RS10075 and unknown gene
   MetaNetX MNXR2545

66. gbbtn[c] ABC transport
   ATP [cytosol] + gamma-butyrobetaine [extracellular space] + H2O [cytosol] → ADP [cytosol] + gamma-butyrobetaine [cytosol] + H+ [cytosol] + phosphate [cytosol]
   Genes: SQS_RS18965 and SQS_RS18965 and SQS_RS18960
   MetaNetX MNXR93926

67. D-gluconate transport via proton symport, reversible
   D-gluconate [extracellular space] + H+ [extracellular space] ⇌ D-gluconate [cytosol] + H+ [cytosol]
   MetaNetX MNXR2667

68. D-glucose transport via ABC system, EC 3.6.3.17
   ATP [cytosol] + D-glucose [extracellular space] + H2O [cytosol] → ADP [cytosol] + D-glucose [cytosol] + H+ [cytosol] + phosphate [cytosol]
   Genes: (SQS_RS17410 and SQS_RS17400 and SQS_RS17405) or SQS_RS11135
   MetaNetX MNXR93922

69. D-glucose transport via PEP:Pyr PTS
   D-glucose [extracellular space] + Phosphoenolpyruvate [cytosol] → D-Glucose 6-phosphate [cytosol] + Pyruvate [cytosol]
   Genes: (SQS_RS18185 and unknown genes and SQS_RS18185 and SQS_RS10075 and unknown genes or ((SQS_RS11230 or SQS_RS04415) and (SQS_RS04415 or SQS_RS11230))
   MetaNetX MNXR93928

70. L-glutamine transport via ABC system, EC 3.6.3.21
   ATP [cytosol] + L-glutamine [extracellular space] + H2O [cytosol] → ADP [cytosol] + L-glutamine [cytosol] + H+ [cytosol] + phosphate [cytosol]
   Genes: 1157411.3.1625_24.peg
   MetaNetX MNXR2704

71. L-glutamate transport via proton symport, reversible
   L-glutamate [extracellular space] + H+ [extracellular space] ⇌ L-glutamate [cytosol] + H+ [cytosol]
   Genes: SQS_RS07850
   MetaNetX MNXR31615

72. Glycyl-L-asparagine transport via ABC system
   ATP [cytosol] + Glycyl-L-asparagine [extracellular space] + H2O [cytosol] → ADP [cytosol] + Glycyl-L-asparagine [cytosol] + H+ [cytosol] + phosphate [cytosol]
   Genes: (SQS_RS11005 or SQS_RS06200) or (SQS_RS06190 or SQS_RS10995) or (SQS_RS11000 or SQS_RS06205) or (SQS_RS06070 or SQS_RS06185 or SQS_RS14030 or SQS_RS11830 or SQS_RS08690 or SQS_RS04580 or SQS_RS19355 or SQS_RS08325 or SQS_RS05875 or SQS_RS10980 or SQS_RS10525 or SQS_RS15340)
   MetaNetX MNXR66738

73. Glycyl-L-aspartate transport via ABC system
   ATP [cytosol] + Glycyl-L-aspartate [extracellular space] + H2O [cytosol] → ADP [cytosol] + Glycyl-L-aspartate [cytosol] + H+ [cytosol] + phosphate [cytosol]
   Genes: (SQS_RS11005 or SQS_RS06200) or (SQS_RS06190 or SQS_RS10995) or (SQS_RS11000 or SQS_RS06205) or (SQS_RS10980 or SQS_RS10525 or SQS_RS08325 or SQS_RS05875 or SQS_RS15340 or SQS_RS14030 or SQS_RS06185 or SQS_RS06070 or SQS_RS19355 or SQS_RS11830 or SQS_RS08690 or SQS_RS04580)
   MetaNetX MNXR66732

74. Glycine betaine transport via ABC system
   ATP [cytosol] + glycine betaine [extracellular space] + H2O [cytosol] → ADP [cytosol] + glycine betaine [cytosol] + H+ [cytosol] + phosphate [cytosol]
   Genes: (SQS_RS18965 and SQS_RS18960 and SQS_RS18965) or SQS_RS09895 or SQS_RS09900 or SQS_RS18960
   MetaNetX MNXR2744

75. Gly-Cys ABC transporter
   ATP [cytosol] + Gly-Cys [extracellular space] + H2O [cytosol] → ADP [cytosol] + Gly-Cys [cytosol] + H+ [cytosol] + phosphate [cytosol]
   Genes: (SQS_RS06200 or SQS_RS11005) or (SQS_RS06190 or SQS_RS10995) or (SQS_RS11000 or SQS_RS06205) or (SQS_RS15340 or SQS_RS08325 or SQS_RS05875 or SQS_RS10525 or SQS_RS10980 or SQS_RS11830 or SQS_RS08690 or SQS_RS04580 or SQS_RS19355 or SQS_RS06070 or SQS_RS06185 or SQS_RS14030)
   MetaNetX MNXR29608

76. Glycerol Transport via Channel
   Glycerol [cytosol] ⇌ Glycerol [extracellular space]
   Genes: SQS_RS15970 or SQS_RS15505
   MetaNetX MNXR100343

77. Glycyl-L-glutamine transport via ABC system
   ATP [cytosol] + Glycyl-L-glutamine [extracellular space] + H2O [cytosol] → ADP [cytosol] + Glycyl-L-glutamine [cytosol] + H+ [cytosol] + phosphate [cytosol]
   Genes: (SQS_RS06200 or SQS_RS11005) or (SQS_RS06190 or SQS_RS10995) or (SQS_RS11000 or SQS_RS06205) or (SQS_RS15340 or SQS_RS05875 or SQS_RS08325 or SQS_RS10980 or SQS_RS10525 or SQS_RS04580 or SQS_RS08690 or SQS_RS11830 or SQS_RS19355 or SQS_RS06070 or SQS_RS06185 or SQS_RS14030)
   MetaNetX MNXR66739

78. Glycyl-L-glutamate transport via ABC system
   ATP [cytosol] + Glycyl-L-glutamate [extracellular space] + H2O [cytosol] → ADP [cytosol] + Glycyl-L-glutamate [cytosol] + H+ [cytosol] + phosphate [cytosol]
   Genes: (SQS_RS06200 or SQS_RS11005) or (SQS_RS10995 or SQS_RS06190) or (SQS_RS06205 or SQS_RS11000) or (SQS_RS04580 or SQS_RS08690 or SQS_RS11830 or SQS_RS19355 or SQS_RS06070 or SQS_RS14030 or SQS_RS06185 or SQS_RS15340 or SQS_RS05875 or SQS_RS08325 or SQS_RS10980 or SQS_RS10525)
   MetaNetX MNXR66729

79. Transport of Glycylleucine by the Apical Pept1 Amino Acid Transporters
   Glycylleucine [extracellular space] + H+ [extracellular space] → Glycylleucine [cytosol] + H+ [cytosol]
   Genes: (SQS_RS11005 or SQS_RS06200) or (SQS_RS10995 or SQS_RS06190) or (SQS_RS11000 or SQS_RS06205) or (SQS_RS05875 or SQS_RS08325 or SQS_RS10525 or SQS_RS10980 or SQS_RS15340 or SQS_RS06070 or SQS_RS14030 or SQS_RS06185 or SQS_RS08690 or SQS_RS04580 or SQS_RS11830 or SQS_RS19355)
   MetaNetX MNXR100350

80. Glycyl-L-methionine transport via ABC system
   ATP [cytosol] + Glycyl-L-methionine [extracellular space] + H2O [cytosol] → ADP [cytosol] + Glycyl-L-methionine [cytosol] + H+ [cytosol] + phosphate [cytosol]
   Genes: (SQS_RS06200 or SQS_RS11005) or (SQS_RS06190 or SQS_RS10995) or (SQS_RS11000 or SQS_RS06205) or (SQS_RS15340 or SQS_RS10980 or SQS_RS10525 or SQS_RS08325 or SQS_RS05875 or SQS_RS19355 or SQS_RS11830 or SQS_RS08690 or SQS_RS04580 or SQS_RS06185 or SQS_RS14030 or SQS_RS06070)
   MetaNetX MNXR66730

Subsystem: Transport, extracellular